Metabolic pathways - Polymorphobacter sp. PAMC 29334 (part 3 of 6)
KEGG pathway poq01100
Organism: Polymorphobacter sp. PAMC 29334 (Prokaryotes > Bacteria > Alphaproteobacteria > Polymorphobacter)
Genes are placed on KEGG's reference pathway by orthology. The organism may not use every step.
Only part of this genome's gene assignments is listed here.

[Proline biosynthesis, glutamate => proline (module M00015, complete in this genome)]
(3) L-Glutamate 5-semialdehyde <=> (S)-1-Pyrroline-5-carboxylate. L-Glutamate 5-semialdehyde <=> (S)-1-Pyrroline-5-carboxylate + H2O (R03314). Non-enzymatic.
(4) (S)-1-Pyrroline-5-carboxylate <=> L-Proline. L-Proline + NADP+ <=> (S)-1-Pyrroline-5-carboxylate + NADPH + H+ (R01251, EC 1.5.1.2). Catalysed by pyrroline-5-carboxylate reductase: proC (KZX46_15555).

[Phosphatidylethanolamine (PE) biosynthesis, PA => PS => PE (module M00093, complete in this genome)]
(1) Phosphatidate <=> CDP-diacylglycerol. Reaction R01799.
(2) CDP-diacylglycerol <=> Phosphatidylserine. CDP-diacylglycerol + L-Serine <=> CMP + Phosphatidylserine (R01800, EC 2.7.8.8). Catalysed by CDP-diacylglycerol---serine O-phosphatidyltransferase: KZX46_16055.
(3) Phosphatidylserine <=> Phosphatidylethanolamine. Phosphatidylserine <=> Phosphatidylethanolamine + CO2 (R02055, EC 4.1.1.65). Catalysed by phosphatidylserine decarboxylase: KZX46_16060.

[CAM (Crassulacean acid metabolism), light (module M00169, complete in this genome)]
(1) (S)-Malate <=> Pyruvate + CO2. (S)-Malate + NADP+ <=> Pyruvate + CO2 + NADPH + H+ (R00216, EC 1.1.1.40). Catalysed by malate dehydrogenase (oxaloacetate-decarboxylating)(NADP+): KZX46_06550, KZX46_10075.
(2) Pyruvate <=> Phosphoenolpyruvate. ATP + Pyruvate + Orthophosphate <=> AMP + Phosphoenolpyruvate + Diphosphate (R00206, EC 2.7.9.1). Catalysed by pyruvate, orthophosphate dikinase: ppdK (KZX46_08780).

[Proline degradation, proline => glutamate (module M00970, complete in this genome)]
(1) L-Proline <=> (S)-1-Pyrroline-5-carboxylate. L-Proline + Quinone <=> (S)-1-Pyrroline-5-carboxylate + Hydroquinone (R01253, EC 1.5.5.2). Catalysed by RHH-type transcriptional regulator, proline utilization regulon repressor / proline dehydrogenase / delta 1-pyrroline-5-carboxylate dehydrogenase: putA (KZX46_04245).
(2) (S)-1-Pyrroline-5-carboxylate <=> L-Glutamate 5-semialdehyde. L-Glutamate 5-semialdehyde <=> (S)-1-Pyrroline-5-carboxylate + H2O (R03314). Non-enzymatic.
(3) L-Glutamate 5-semialdehyde <=> L-Glutamate. L-Glutamate 5-semialdehyde + NADP+ + H2O <=> L-Glutamate + NADPH + H+ (R13148, EC 1.2.1.88). Catalysed by RHH-type transcriptional regulator, proline utilization regulon repressor / proline dehydrogenase / delta 1-pyrroline-5-carboxylate dehydrogenase: putA.

[UDP-GlcA/GalA biosynthesis, UDP-Glc => UDP-GlcA => UDP-GalA (module M00999, complete in this genome)]
(1) UDP-glucose <=> UDP-glucuronate. UDP-glucose + H2O + 2 NAD+ <=> UDP-glucuronate + 2 NADH + 2 H+ (R00286, EC 1.1.1.22). Catalysed by UDPglucose 6-dehydrogenase: KZX46_04280.
(2) UDP-glucuronate <=> UDP-D-galacturonate (R01385, EC 5.1.3.6). Catalysed by UDP-glucuronate 4-epimerase: KZX46_05035.

[Zeaxanthin biosynthesis, lycopene => beta-carotene => zeaxanthin (module M01045, complete in this genome)]
(1) Lycopene <=> gamma-Carotene (R05341, EC 5.5.1.19). Catalysed by lycopene beta-cyclase: crtY (KZX46_16545).
(2) gamma-Carotene <=> beta-Carotene (R03824, EC 5.5.1.19). Catalysed by lycopene beta-cyclase: crtY.
(3) beta-Carotene => beta-Cryptoxanthin. Reaction R07558.
(4) beta-Cryptoxanthin => Zeaxanthin. Reaction R07559.

[GDP-Man biosynthesis, Fru-6P => GDP-Man (module M01000, complete in this genome)]
(1) D-Fructose 6-phosphate <=> D-Mannose 6-phosphate. D-Mannose 6-phosphate <=> D-Fructose 6-phosphate (R00772, EC 5.3.1.8). Catalysed by mannose-1-phosphate guanylyltransferase / mannose-6-phosphate isomerase: KZX46_08960.
(2) D-Mannose 6-phosphate <=> D-Mannose 1-phosphate. Reaction R01818.
(3) D-Mannose 1-phosphate <=> GDP-mannose. GTP + D-Mannose 1-phosphate <=> Diphosphate + GDP-mannose (R00885, EC 2.7.7.13). Catalysed by mannose-1-phosphate guanylyltransferase / mannose-6-phosphate isomerase: KZX46_08960.

[Reductive pentose phosphate cycle (Calvin cycle) (module M00165, partly present)]
(1) CO2 + D-Ribulose 1,5-bisphosphate <=> 3-Phospho-D-glycerate. Reaction R00024.
(2) 3-Phospho-D-glycerate <=> 3-Phospho-D-glyceroyl phosphate. Reaction R01512 (KZX46_14425), as in step 4 of module M00003.
(3) 3-Phospho-D-glyceroyl phosphate <=> D-Glyceraldehyde 3-phosphate. Reaction R01061 (gap), as in step 5 of module M00003.
(4) D-Glyceraldehyde 3-phosphate <=> Glycerone phosphate. Reaction R01015 (tpiA), as in step 6 of module M00003.
(5) D-Glyceraldehyde 3-phosphate + Glycerone phosphate <=> D-Fructose 1,6-bisphosphate. Reaction R01068 (KZX46_01735, KZX46_14445), as in step 7 of module M00003.
(6) D-Fructose 1,6-bisphosphate <=> D-Fructose 6-phosphate. Reaction R00762 (glpX), as in step 8 of module M00003.
(7) D-Fructose 6-phosphate + D-Glyceraldehyde 3-phosphate <=> D-Erythrose 4-phosphate + D-Xylulose 5-phosphate. Reaction R01067 (tkt), as in step 8 of module M00004.
(8) D-Erythrose 4-phosphate + Glycerone phosphate <=> Sedoheptulose 1,7-bisphosphate. Sedoheptulose 1,7-bisphosphate <=> Glycerone phosphate + D-Erythrose 4-phosphate (R01829, EC 4.1.2.13). Catalysed by fructose-bisphosphate aldolase, class I: KZX46_01735; fructose-bisphosphate aldolase, class I: KZX46_14445.
(9) From the product of step 7: D-Erythrose 4-phosphate + D-Fructose 6-phosphate <=> Sedoheptulose 7-phosphate + D-Glyceraldehyde 3-phosphate. Reaction R08575 (tal, fsa), as in step 7 of module M00004.
(10) From the product of step 8: Sedoheptulose 1,7-bisphosphate <=> Sedoheptulose 7-phosphate. Sedoheptulose 1,7-bisphosphate + H2O <=> Sedoheptulose 7-phosphate + Orthophosphate (R01845, EC 3.1.3.11, 3.1.3.37). Catalysed by fructose-1,6-bisphosphatase II / sedoheptulose-1,7-bisphosphatase: glpX.
(11) Sedoheptulose 7-phosphate + D-Glyceraldehyde 3-phosphate <=> D-Ribose 5-phosphate + D-Xylulose 5-phosphate. Reaction R01641 (tkt), as in step 6 of module M00004.
(12) D-Ribose 5-phosphate <=> D-Ribulose 5-phosphate. Reaction R01056 (rpiA, rpiB), as in step 5 of module M00004.
(13) From the product of step 11: D-Xylulose 5-phosphate <=> D-Ribulose 5-phosphate. Reaction R01529 (rpe), as in step 4 of module M00004.
(14) D-Ribulose 5-phosphate <=> D-Ribulose 1,5-bisphosphate. Reaction R01523.

[Tetrahydrofolate biosynthesis, GTP => THF (module M00126, partly present)]
(1) GTP <=> Formamidopyrimidine nucleoside triphosphate. GTP + H2O <=> Formamidopyrimidine nucleoside triphosphate (R00428, EC 3.5.4.16). Catalysed by GTP cyclohydrolase IA: folE (KZX46_04620).
(2) Formamidopyrimidine nucleoside triphosphate <=> 2,5-Diaminopyrimidine nucleoside triphosphate. Formamidopyrimidine nucleoside triphosphate + H2O <=> 2,5-Diaminopyrimidine nucleoside triphosphate + Formate (R05046, EC 3.5.4.16). Catalysed by GTP cyclohydrolase IA: folE.
(3) 2,5-Diaminopyrimidine nucleoside triphosphate <=> 2,5-Diamino-6-(5'-triphosphoryl-3',4'-trihydroxy-2'-oxopentyl)-amino-4-oxopyrimidine (R05048, EC 3.5.4.16). Catalysed by GTP cyclohydrolase IA: folE.
(4) 2,5-Diamino-6-(5'-triphosphoryl-3',4'-trihydroxy-2'-oxopentyl)-amino-4-oxopyrimidine <=> 7,8-Dihydroneopterin 3'-triphosphate. 7,8-Dihydroneopterin 3'-triphosphate + H2O <=> 2,5-Diamino-6-(5'-triphosphoryl-3',4'-trihydroxy-2'-oxopentyl)-amino-4-oxopyrimidine (R04639, EC 3.5.4.16). Catalysed by GTP cyclohydrolase IA: folE.
(5) 7,8-Dihydroneopterin 3'-triphosphate <=> Dihydroneopterin phosphate. Reaction R04638.
(6) Dihydroneopterin phosphate <=> 7,8-Dihydroneopterin. Reaction R04621.
(7) 7,8-Dihydroneopterin <=> 6-(Hydroxymethyl)-7,8-dihydropterin. 7,8-Dihydroneopterin <=> Glycolaldehyde + 6-(Hydroxymethyl)-7,8-dihydropterin (R03504, EC 4.1.2.25). Catalysed by 7,8-dihydroneopterin aldolase/epimerase/oxygenase: KZX46_16290.
(8) 6-(Hydroxymethyl)-7,8-dihydropterin <=> 6-Hydroxymethyl-7,8-dihydropterin diphosphate. ATP + 6-(Hydroxymethyl)-7,8-dihydropterin <=> AMP + 6-Hydroxymethyl-7,8-dihydropterin diphosphate (R03503, EC 2.7.6.3). Catalysed by 2-amino-4-hydroxy-6-hydroxymethyldihydropteridine diphosphokinase: folK (KZX46_17335).
(9) From the product of step 7: 6-(Hydroxymethyl)-7,8-dihydropterin <=> Dihydropteroate. 6-(Hydroxymethyl)-7,8-dihydropterin + 4-Aminobenzoate <=> Dihydropteroate + H2O (R03066, EC 2.5.1.15). Catalysed by dihydropteroate synthase: folP (KZX46_09560).
(10) From the product of step 8: 6-Hydroxymethyl-7,8-dihydropterin diphosphate <=> Dihydropteroate. 6-Hydroxymethyl-7,8-dihydropterin diphosphate + 4-Aminobenzoate <=> Diphosphate + Dihydropteroate (R03067, EC 2.5.1.15). Catalysed by dihydropteroate synthase: folP.
(11) Dihydropteroate <=> Dihydrofolate. ATP + Dihydropteroate + L-Glutamate <=> ADP + Orthophosphate + Dihydrofolate (R02237, EC 6.3.2.12, 6.3.2.17). Catalysed by dihydrofolate synthase / folylpolyglutamate synthase: KZX46_04720.
(12) Dihydrofolate <=> Tetrahydrofolate. Tetrahydrofolate + NAD+ <=> Dihydrofolate + NADH + H+ (R00936, EC 1.5.1.3). Catalysed by dihydrofolate reductase: KZX46_09200. Alternatively: Tetrahydrofolate + NADP+ <=> Dihydrofolate + NADPH + H+ (R00939, EC 1.5.1.3). Catalysed by dihydrofolate reductase: KZX46_09200.

[3-Hydroxypropionate bi-cycle (module M00376, partly present)]
(1) Acetyl-CoA <=> Malonyl-CoA. ATP + Acetyl-CoA + HCO3- <=> ADP + Orthophosphate + Malonyl-CoA (R00742, EC 6.4.1.2). Catalysed by acetyl-CoA carboxylase, biotin carboxylase subunit: accC (KZX46_11570); acetyl-CoA carboxylase carboxyl transferase subunit alpha: KZX46_20385; acetyl-CoA carboxylase carboxyl transferase subunit beta: accD (KZX46_04725); acetyl-CoA carboxylase biotin carboxyl carrier protein: accB (KZX46_11575).
(2) Malonyl-CoA <=> 3-Oxopropanoate. 3-Oxopropanoate + CoA + NADP+ <=> Malonyl-CoA + NADPH + H+ (R00740, EC 1.2.1.75). Catalysed by malonyl-CoA reductase / 3-hydroxypropionate dehydrogenase (NADP+): KZX46_11630.
(3) 3-Oxopropanoate <=> 3-Hydroxypropanoate. 3-Hydroxypropanoate + NADP+ <=> 3-Oxopropanoate + NADPH + H+ (R09289, EC 1.1.1.298). Catalysed by malonyl-CoA reductase / 3-hydroxypropionate dehydrogenase (NADP+): KZX46_11630.
(4) 3-Hydroxypropanoate <=> 3-Hydroxypropionyl-CoA. 3-Hydroxypropionyl-CoA + Diphosphate + AMP <=> 3-Hydroxypropanoate + CoA + ATP (R09286, EC 6.2.1.36). Catalysed by acrylyl-CoA reductase (NADPH) / 3-hydroxypropionyl-CoA dehydratase / 3-hydroxypropionyl-CoA synthetase: KZX46_11635.
(5) 3-Hydroxypropionyl-CoA <=> Propenoyl-CoA. 3-Hydroxypropionyl-CoA <=> Propenoyl-CoA + H2O (R03045, EC 4.2.1.116, 4.2.1.17). Catalysed by enoyl-CoA hydratase: KZX46_09505; 3-hydroxyacyl-CoA dehydrogenase / enoyl-CoA hydratase / 3-hydroxybutyryl-CoA epimerase: KZX46_11320; acrylyl-CoA reductase (NADPH) / 3-hydroxypropionyl-CoA dehydratase / 3-hydroxypropionyl-CoA synthetase: KZX46_11635.
(6) Propenoyl-CoA <=> Propanoyl-CoA. Propanoyl-CoA + NADP+ <=> Propenoyl-CoA + NADPH + H+ (R00919, EC 1.3.1.84). Catalysed by acrylyl-CoA reductase (NADPH) / 3-hydroxypropionyl-CoA dehydratase / 3-hydroxypropionyl-CoA synthetase: KZX46_11635.
(7) Propanoyl-CoA <=> (S)-Methylmalonyl-CoA. Reaction R01859 (KZX46_13485, KZX46_13495), as in step 1 of module M00741.
(8) (S)-Methylmalonyl-CoA <=> (R)-Methylmalonyl-CoA. Reaction R02765 (mce), as in step 2 of module M00741.
(9) (R)-Methylmalonyl-CoA <=> Succinyl-CoA. Reaction R00833 (scpA), as in step 3 of module M00741.
(10) Succinyl-CoA <=> Succinate. Reaction R00406.
(11) Succinate <=> Fumarate. Reaction R02164 (sdhA, KZX46_06545, KZX46_17225, sdhC, sdhD), as in step 8 of module M00009.
(12) Fumarate <=> (S)-Malate. Reaction R01082 (fumC), as in step 9 of module M00009.
(13) (S)-Malate <=> L-Malyl-CoA. Reaction R00406.
(14) L-Malyl-CoA <=> Acetyl-CoA + Glyoxylate. Reaction R00473.
(15) From the product of step 6: Propanoyl-CoA <=> L-erythro-3-Methylmalyl-CoA. Reaction R00934.
(16) L-erythro-3-Methylmalyl-CoA <=> 2-Methylfumaryl-CoA. Reaction R05076.
(17) 2-Methylfumaryl-CoA <=> 3-Methylfumaryl-CoA. Reaction R09283.
(18) 3-Methylfumaryl-CoA <=> (3S)-Citramalyl-CoA. Reaction R09282.
(19) (3S)-Citramalyl-CoA <=> Acetyl-CoA + Pyruvate. Reaction R00237.

[Methionine biosynthesis, aspartate => homoserine => methionine (module M00017, partly present)]
(1) L-Aspartate <=> 4-Phospho-L-aspartate. Reaction R00480 (KZX46_03855), as in step 1 of module M00016.
(2) 4-Phospho-L-aspartate <=> L-Aspartate 4-semialdehyde. Reaction R02291 (KZX46_09400), as in step 2 of module M00016.
(3) L-Aspartate 4-semialdehyde <=> L-Homoserine. Reaction R01773 (KZX46_13675), as in step 3 of module M00018. Alternatively: Reaction R01775 (KZX46_13675), as in step 3 of module M00018.
(4) L-Homoserine <=> O-Succinyl-L-homoserine. Succinyl-CoA + L-Homoserine <=> CoA + O-Succinyl-L-homoserine (R01777, EC 2.3.1.46). Catalysed by homoserine O-acetyltransferase/O-succinyltransferase: KZX46_04030.
(5) O-Succinyl-L-homoserine <=> L-Cystathionine. Reaction R03260.
(6) From the product of step 3: L-Homoserine <=> O-Phospho-L-homoserine. Reaction R01771 (thrB), as in step 4 of module M00018.
(7) O-Phospho-L-homoserine <=> L-Cystathionine. Reaction R13363.
(8) L-Cystathionine <=> L-Homocysteine. L-Cystathionine + H2O <=> L-Homocysteine + Ammonia + Pyruvate (R01286, EC 4.4.1.13). Catalysed by cysteine-S-conjugate beta-lyase: metC (KZX46_03970).
(9) L-Homocysteine <=> L-Methionine. 5-Methyltetrahydrofolate + L-Homocysteine <=> Tetrahydrofolate + L-Methionine (R00946, EC 2.1.1.13). Catalysed by 5-methyltetrahydrofolate--homocysteine methyltransferase: metH (KZX46_15455).

[Cobalamin biosynthesis, cobyrinate a,c-diamide => cobalamin (module M00122, partly present)]
(1) Cob(II)yrinate a,c diamide <=> Adenosyl cobyrinate a,c diamide. 2 ATP + 2 Cob(II)yrinate a,c diamide + [Reduced NADPH---hemoprotein reductase] <=> 2 Triphosphate + 2 Adenosyl cobyrinate a,c diamide + [Oxidized NADPH---hemoprotein reductase] (R12184, EC 2.5.1.17). Catalysed by cob(I)alamin adenosyltransferase: cobO (KZX46_05955).
(2) Adenosyl cobyrinate a,c diamide <=> Adenosyl cobyrinate hexaamide. Reaction R05225.
(3) Adenosyl cobyrinate hexaamide <=> Adenosyl cobinamide. ATP + Adenosyl cobyrinate hexaamide + (R)-1-Aminopropan-2-ol <=> ADP + Orthophosphate + Adenosyl cobinamide (R07302, EC 6.3.1.10). Catalysed by adenosylcobinamide-phosphate synthase: cbiB (KZX46_14095).
(4) Adenosyl cobinamide <=> Adenosyl cobinamide phosphate. Adenosyl cobinamide + ATP <=> Adenosyl cobinamide phosphate + ADP (R05221, EC 2.7.1.156). Catalysed by adenosylcobinamide kinase / adenosylcobinamide-phosphate guanylyltransferase: cobU (KZX46_05965). Alternatively: Adenosyl cobinamide + GTP <=> Adenosyl cobinamide phosphate + GDP (R06558, EC 2.7.1.156). Catalysed by adenosylcobinamide kinase / adenosylcobinamide-phosphate guanylyltransferase: cobU.
* Alternative to steps 3-4: Adenosyl cobyrinate hexaamide <=> Adenosyl cobinamide phosphate. Adenosyl cobyrinate hexaamide + D-1-Aminopropan-2-ol O-phosphate + ATP <=> Adenosyl cobinamide phosphate + ADP + Orthophosphate (R06529, EC 6.3.1.10). Catalysed by adenosylcobinamide-phosphate synthase: cbiB.
(5) Adenosyl cobinamide phosphate <=> Adenosine-GDP-cobinamide. Adenosyl cobinamide phosphate + GTP <=> Adenosine-GDP-cobinamide + Diphosphate (R05222, EC 2.7.7.62). Catalysed by adenosylcobinamide kinase / adenosylcobinamide-phosphate guanylyltransferase: cobU.
(6) New starting compound: Dimethylbenzimidazole <=> N1-(5-Phospho-alpha-D-ribosyl)-5,6-dimethylbenzimidazole. Nicotinate D-ribonucleotide + Dimethylbenzimidazole <=> Nicotinate + N1-(5-Phospho-alpha-D-ribosyl)-5,6-dimethylbenzimidazole + H+ (R04148, EC 2.4.2.21). Catalysed by nicotinate-nucleotide--dimethylbenzimidazole phosphoribosyltransferase: cobT (KZX46_05930).
(7) N1-(5-Phospho-alpha-D-ribosyl)-5,6-dimethylbenzimidazole <=> alpha-Ribazole. Reaction R04594.
(8) Adenosine-GDP-cobinamide + alpha-Ribazole <=> Cobamide coenzyme. Cobamide coenzyme + GMP <=> Adenosine-GDP-cobinamide + alpha-Ribazole (R05223, EC 2.7.8.26). Catalysed by adenosylcobinamide-GDP ribazoletransferase: KZX46_05925.

[PreQ1 biosynthesis, GTP => 7-Aminomethyl-7-deazaguanine (module M00988, partly present)]
(1) GTP <=> Formamidopyrimidine nucleoside triphosphate. Reaction R00428 (folE), as in step 1 of module M00126.
(2) Formamidopyrimidine nucleoside triphosphate <=> 2,5-Diaminopyrimidine nucleoside triphosphate. Reaction R05046 (folE), as in step 2 of module M00126.
(3) 2,5-Diaminopyrimidine nucleoside triphosphate <=> 2,5-Diamino-6-(5'-triphosphoryl-3',4'-trihydroxy-2'-oxopentyl)-amino-4-oxopyrimidine. Reaction R05048 (folE), as in step 3 of module M00126.
(4) 2,5-Diamino-6-(5'-triphosphoryl-3',4'-trihydroxy-2'-oxopentyl)-amino-4-oxopyrimidine <=> 7,8-Dihydroneopterin 3'-triphosphate. Reaction R04639 (folE), as in step 4 of module M00126.
(5) 7,8-Dihydroneopterin 3'-triphosphate <=> 6-Carboxy-5,6,7,8-tetrahydropterin. Reaction R09959.
(6) 6-Carboxy-5,6,7,8-tetrahydropterin <=> 7-Carboxy-7-carbaguanine. 6-Carboxy-5,6,7,8-tetrahydropterin <=> 7-Carboxy-7-carbaguanine + Ammonia (R10002, EC 4.3.99.3). Catalysed by 7-carboxy-7-deazaguanine synthase: queE (KZX46_03985).
(7) 7-Carboxy-7-carbaguanine <=> 7-Cyano-7-carbaguanine. 2 ATP + Ammonia + 7-Carboxy-7-carbaguanine <=> 2 AMP + 2 Diphosphate + 7-Cyano-7-carbaguanine (R09978, EC 6.3.4.20). Catalysed by 7-cyano-7-deazaguanine synthase: queC (KZX46_03990).
(8) 7-Cyano-7-carbaguanine <=> 7-Aminomethyl-7-carbaguanine. 7-Aminomethyl-7-carbaguanine + 2 NADP+ <=> 7-Cyano-7-carbaguanine + 2 NADPH + 2 H+ (R07605, EC 1.7.1.13). Catalysed by 7-cyano-7-deazaguanine reductase: queF (KZX46_03980).

[Ubiquinone biosynthesis, prokaryotes, chorismate (+ polyprenyl-PP) => ubiquinol (module M00117, partly present)]
(1) Chorismate <=> 4-Hydroxybenzoate. Reaction R01302.
(2) 4-Hydroxybenzoate + all-trans-Polyprenyl diphosphate <=> 4-Hydroxy-3-polyprenylbenzoate. all-trans-Polyprenyl diphosphate + 4-Hydroxybenzoate <=> 4-Hydroxy-3-polyprenylbenzoate + Diphosphate (R05000, EC 2.5.1.39). Catalysed by 4-hydroxybenzoate polyprenyltransferase: ubiA (KZX46_19330).
(3) 4-Hydroxy-3-polyprenylbenzoate <=> 2-Polyprenylphenol. Reaction R04985.
(4) 2-Polyprenylphenol <=> 2-Polyprenyl-6-hydroxyphenol. Reaction R08768.
(5) 2-Polyprenyl-6-hydroxyphenol <=> 2-Polyprenyl-6-methoxyphenol. 2-Polyprenyl-6-hydroxyphenol + S-Adenosyl-L-methionine <=> 2-Polyprenyl-6-methoxyphenol + S-Adenosyl-L-homocysteine (R08769, EC 2.1.1.222). Catalysed by 2-polyprenyl-6-hydroxyphenyl methylase / 3-demethylubiquinone-9 3-methyltransferase: ubiG (KZX46_03850).
(6) 2-Polyprenyl-6-methoxyphenol <=> 2-Methoxy-6-all-trans-polyprenyl-1,4-benzoquinol. 2-Polyprenyl-6-methoxyphenol + Oxygen <=> 2-Methoxy-6-all-trans-polyprenyl-1,4-benzoquinol + H2O (R12658, EC 1.14.13.-). Catalysed by 2-octaprenyl-6-methoxyphenol hydroxylase: KZX46_07485.
(7) 2-Methoxy-6-all-trans-polyprenyl-1,4-benzoquinol <=> 5-Methoxy-2-methyl-3-(all-trans-polyprenyl)benzene-1,4-diol. S-Adenosyl-L-methionine + 2-Methoxy-6-all-trans-polyprenyl-1,4-benzoquinol <=> S-Adenosyl-L-homocysteine + 5-Methoxy-2-methyl-3-(all-trans-polyprenyl)benzene-1,4-diol (R09737, EC 2.1.1.201). Catalysed by demethylmenaquinone methyltransferase / 2-methoxy-6-polyprenyl-1,4-benzoquinol methylase: KZX46_19900.
(8) 5-Methoxy-2-methyl-3-(all-trans-polyprenyl)benzene-1,4-diol <=> 3-Demethylubiquinol. 5-Methoxy-2-methyl-3-(all-trans-polyprenyl)benzene-1,4-diol + Reduced acceptor + Oxygen <=> 3-Demethylubiquinol + Acceptor + H2O (R12067, EC 1.14.99.60). Catalysed by 3-demethoxyubiquinol 3-hydroxylase: KZX46_04545.
(9) 3-Demethylubiquinol <=> Ubiquinol. S-Adenosyl-L-methionine + 3-Demethylubiquinol <=> S-Adenosyl-L-homocysteine + Ubiquinol (R12657, EC 2.1.1.64). Catalysed by 2-polyprenyl-6-hydroxyphenyl methylase / 3-demethylubiquinone-9 3-methyltransferase: ubiG.

[Pimeloyl-ACP biosynthesis, BioC-BioH pathway, malonyl-ACP => pimeloyl-ACP (module M00572, partly present)]
(1) Malonyl-[acyl-carrier protein] <=> Malonyl-[acp] methyl ester. Reaction R09543.
(2) Malonyl-[acp] methyl ester <=> 3-Ketoglutaryl-[acp] methyl ester. Malonyl-[acp] methyl ester + Malonyl-[acyl-carrier protein] <=> 3-Ketoglutaryl-[acp] methyl ester + CO2 + Acyl-carrier protein (R10115, EC 2.3.1.179). Catalysed by 3-oxoacyl-[acyl-carrier-protein] synthase II: fabF.
(3) 3-Ketoglutaryl-[acp] methyl ester <=> 3-Hydroxyglutaryl-[acp] methyl ester. Reaction R10116.
(4) 3-Hydroxyglutaryl-[acp] methyl ester <=> Enoylglutaryl-[acp] methyl ester. 3-Hydroxyglutaryl-[acp] methyl ester <=> Enoylglutaryl-[acp] methyl ester + H2O (R10117, EC 4.2.1.59). Catalysed by 3-hydroxyacyl-[acyl-carrier-protein] dehydratase: fabZ.
(5) Enoylglutaryl-[acp] methyl ester <=> Glutaryl-[acp] methyl ester. Enoylglutaryl-[acp] methyl ester + NADPH + H+ <=> Glutaryl-[acp] methyl ester + NADP+ (R10118, EC 1.3.1.10). Catalysed by enoyl-[acyl-carrier protein] reductase I: fabI.
(6) Glutaryl-[acp] methyl ester <=> 3-Ketopimeloyl-[acp] methyl ester. Glutaryl-[acp] methyl ester + Malonyl-[acyl-carrier protein] <=> 3-Ketopimeloyl-[acp] methyl ester + CO2 + Acyl-carrier protein (R10119, EC 2.3.1.179). Catalysed by 3-oxoacyl-[acyl-carrier-protein] synthase II: fabF.
(7) 3-Ketopimeloyl-[acp] methyl ester <=> 3-Hydroxypimeloyl-[acp] methyl ester. Reaction R10120.
(8) 3-Hydroxypimeloyl-[acp] methyl ester <=> Enoylpimeloyl-[acp] methyl ester. 3-Hydroxypimeloyl-[acp] methyl ester <=> Enoylpimeloyl-[acp] methyl ester + H2O (R10121, EC 4.2.1.59). Catalysed by 3-hydroxyacyl-[acyl-carrier-protein] dehydratase: fabZ.
(9) Enoylpimeloyl-[acp] methyl ester <=> Pimeloyl-[acyl-carrier protein] methyl ester. Enoylpimeloyl-[acp] methyl ester + NADPH + H+ <=> Pimeloyl-[acyl-carrier protein] methyl ester + NADP+ (R10122, EC 1.3.1.10). Catalysed by enoyl-[acyl-carrier protein] reductase I: fabI.
(10) Pimeloyl-[acyl-carrier protein] methyl ester <=> Pimeloyl-[acyl-carrier protein]. Reaction R09725.

[Heme biosynthesis, animals and fungi, glycine => heme (module M00868, partly present)]
(1) Glycine <=> 5-Aminolevulinate. Succinyl-CoA + Glycine <=> 5-Aminolevulinate + CoA + CO2 (R00830, EC 2.3.1.37). Catalysed by 5-aminolevulinate synthase: hemA (KZX46_18665).
(2) 5-Aminolevulinate <=> Porphobilinogen. 2 5-Aminolevulinate <=> Porphobilinogen + 2 H2O (R00036, EC 4.2.1.24). Catalysed by porphobilinogen synthase: hemB (KZX46_15120).
(3) Porphobilinogen <=> Hydroxymethylbilane. 4 Porphobilinogen + H2O <=> Hydroxymethylbilane + 4 Ammonia (R00084, EC 2.5.1.61). Catalysed by hydroxymethylbilane synthase: hemC (KZX46_07165).
(4) Hydroxymethylbilane <=> Uroporphyrinogen III. Reaction R03165.
(5) Uroporphyrinogen III <=> Coproporphyrinogen III. Uroporphyrinogen III <=> Coproporphyrinogen III + 4 CO2 (R03197, EC 4.1.1.37). Catalysed by uroporphyrinogen decarboxylase: hemE (KZX46_07045).
(6) Coproporphyrinogen III <=> Protoporphyrinogen IX. Coproporphyrinogen III + Oxygen <=> Protoporphyrinogen IX + 2 CO2 + 2 H2O (R03220, EC 1.3.3.3). Catalysed by coproporphyrinogen III oxidase: hemF (KZX46_20135).
(7) Protoporphyrinogen IX <=> Protoporphyrin. Reaction R03222.
(8) Protoporphyrin <=> Heme. Protoporphyrin + Fe2+ <=> Heme + 2 H+ (R00310, EC 4.98.1.1). Catalysed by protoporphyrin/coproporphyrin ferrochelatase: hemH (KZX46_07755).

[Thiamine biosynthesis, prokaryotes, AIR (+ DXP/tyrosine) => TMP/TPP (module M00127, partly present)]
(1) Sulfur-carrier protein <=> Adenylyl-[sulfur-carrier protein]. Reaction R07459.
(2) Adenylyl-[sulfur-carrier protein] <=> Thiocarboxy-[sulfur-carrier protein]. Reaction R07461.
(3) New starting compound: L-Tyrosine <=> Iminoglycine. Reaction R10246.
(4) 1-Deoxy-D-xylulose 5-phosphate + Iminoglycine + Thiocarboxy-[sulfur-carrier protein] <=> 2-[(2R,5Z)-2-Carboxy-4-methylthiazol-5(2H)-ylidene]ethyl phosphate. 1-Deoxy-D-xylulose 5-phosphate + Iminoglycine + Thiocarboxy-[sulfur-carrier protein] <=> 2-[(2R,5Z)-2-Carboxy-4-methylthiazol-5(2H)-ylidene]ethyl phosphate + Sulfur-carrier protein + 2 H2O (R10247, EC 2.8.1.10). Catalysed by thiazole synthase: thiS (KZX46_11585).
(5) 2-[(2R,5Z)-2-Carboxy-4-methylthiazol-5(2H)-ylidene]ethyl phosphate <=> 2-(2-Carboxy-4-methylthiazol-5-yl)ethyl phosphate. Reaction R09977.
(6) New starting compound: Aminoimidazole ribotide <=> 4-Amino-2-methyl-5-(phosphooxymethyl)pyrimidine. Aminoimidazole ribotide + S-Adenosyl-L-methionine <=> 4-Amino-2-methyl-5-(phosphooxymethyl)pyrimidine + 5'-Deoxyadenosine + L-Methionine + Formate + CO (R03472, EC 4.1.99.17). Catalysed by phosphomethylpyrimidine synthase: thiC (KZX46_16570).
(7) 4-Amino-2-methyl-5-(phosphooxymethyl)pyrimidine <=> 4-Amino-5-hydroxymethyl-2-methylpyrimidine diphosphate. ATP + 4-Amino-2-methyl-5-(phosphooxymethyl)pyrimidine <=> ADP + 4-Amino-5-hydroxymethyl-2-methylpyrimidine diphosphate (R04509, EC 2.7.4.7). Catalysed by hydroxymethylpyrimidine/phosphomethylpyrimidine kinase: thiD (KZX46_05335).
(8) 4-Amino-5-hydroxymethyl-2-methylpyrimidine diphosphate + 2-(2-Carboxy-4-methylthiazol-5-yl)ethyl phosphate <=> Thiamin monophosphate. 4-Amino-5-hydroxymethyl-2-methylpyrimidine diphosphate + 2-(2-Carboxy-4-methylthiazol-5-yl)ethyl phosphate <=> Thiamin monophosphate + Diphosphate + CO2 (R10712, EC 2.5.1.3). Catalysed by thiamine-phosphate pyrophosphorylase: thiE (KZX46_14450).
(9) Thiamin monophosphate <=> Thiamin diphosphate. ATP + Thiamin monophosphate <=> ADP + Thiamin diphosphate (R00617, EC 2.7.4.16). Catalysed by thiamine-monophosphate kinase: thiL (KZX46_18060).

[Methylcitrate cycle (module M00982, partly present)]
(1) Oxaloacetate + Propanoyl-CoA <=> 2-Methylcitrate. Reaction R00931.
(2) 2-Methylcitrate <=> 2-Methyl-trans-aconitate. Reaction R11263.
(3) 2-Methyl-trans-aconitate <=> (Z)-But-2-ene-1,2,3-tricarboxylate. Reaction R11264.
(4) (Z)-But-2-ene-1,2,3-tricarboxylate <=> (2S,3R)-3-Hydroxybutane-1,2,3-tricarboxylate. (2S,3R)-3-Hydroxybutane-1,2,3-tricarboxylate <=> (Z)-But-2-ene-1,2,3-tricarboxylate + H2O (R04425, EC 4.2.1.99). Catalysed by aconitate hydratase A / 2-methylisocitrate dehydratase: acnA.
(5) (2S,3R)-3-Hydroxybutane-1,2,3-tricarboxylate <=> Succinate. (2S,3R)-3-Hydroxybutane-1,2,3-tricarboxylate <=> Pyruvate + Succinate (R00409, EC 4.1.3.30). Catalysed by isocitrate/methylisocitrate lyase: KZX46_07765.
(6) Succinate <=> Fumarate. Reaction R02164 (sdhA, KZX46_06545, KZX46_17225, sdhC, sdhD), as in step 8 of module M00009.
(7) Fumarate <=> (S)-Malate. Reaction R01082 (fumC), as in step 9 of module M00009.
(8) (S)-Malate <=> Oxaloacetate. Reaction R00342 (mdh), as in step 10 of module M00009.

[Deoxyribonucleotide biosynthesis, ADP/GDP/CDP/UDP => dATP/dGTP/dCTP/dUTP (module M00053, partly present)]
(1) ADP <=> dADP. Reaction R02017.
(2) dADP <=> dATP. ATP + dADP <=> ADP + dATP (R01137, EC 2.7.4.6). Catalysed by nucleoside-diphosphate kinase: ndk.
(3) New starting compound: GDP <=> dGDP. Reaction R02019.
(4) dGDP <=> dGTP. ATP + dGDP <=> ADP + dGTP (R01857, EC 2.7.4.6). Catalysed by nucleoside-diphosphate kinase: ndk.
(5) New starting compound: CDP <=> dCDP. Reaction R02024.
(6) dCDP <=> dCTP. ATP + dCDP <=> ADP + dCTP (R02326, EC 2.7.4.6). Catalysed by nucleoside-diphosphate kinase: ndk.
(7) New starting compound: UDP <=> dUDP. Reaction R02018.
(8) dUDP <=> dUTP. Reaction R02331 (ndk), as in step 2 of module M00938.

[Tyrosine degradation, tyrosine => homogentisate (module M00044, partly present)]
(1) L-Tyrosine <=> 3-(4-Hydroxyphenyl)pyruvate. L-Tyrosine + 2-Oxoglutarate <=> 3-(4-Hydroxyphenyl)pyruvate + L-Glutamate (R00734, EC 2.6.1.1, 2.6.1.9). Catalysed by aspartate aminotransferase: KZX46_12405; histidinol-phosphate aminotransferase: hisC.
(2) 3-(4-Hydroxyphenyl)pyruvate <=> Homogentisate. 3-(4-Hydroxyphenyl)pyruvate + Oxygen <=> Homogentisate + CO2 (R02521, EC 1.13.11.27). Catalysed by 4-hydroxyphenylpyruvate dioxygenase: hppD (KZX46_08225).
(3) Homogentisate <=> 4-Maleylacetoacetate. Homogentisate + Oxygen <=> 4-Maleylacetoacetate (R02519, EC 1.13.11.5). Catalysed by homogentisate 1,2-dioxygenase: hmgA (KZX46_08235).
(4) 4-Maleylacetoacetate <=> 4-Fumarylacetoacetate (R03181, EC 5.2.1.2). Catalysed by maleylacetoacetate isomerase: maiA (KZX46_19450).
(5) 4-Fumarylacetoacetate <=> Acetoacetate + Fumarate. Reaction R01364.

[Ornithine-ammonia cycle (module M00978, partly present)]
(1) Ammonia <=> L-Glutamine. ATP + L-Glutamate + Ammonia <=> ADP + Orthophosphate + L-Glutamine (R00253, EC 6.3.1.2). Catalysed by glutamine synthetase: glnA (KZX46_11600), KZX46_17935.
(2) L-Glutamine <=> Carbamoyl phosphate. 2 ATP + L-Glutamine + HCO3- + H2O <=> 2 ADP + Orthophosphate + L-Glutamate + Carbamoyl phosphate (R00575, EC 6.3.5.5). Catalysed by carbamoyl-phosphate synthase large subunit: carB (KZX46_15865); carbamoyl-phosphate synthase small subunit: carA (KZX46_15880).
(3) Carbamoyl phosphate <=> L-Citrulline. Carbamoyl phosphate + L-Ornithine <=> Orthophosphate + L-Citrulline (R01398, EC 2.1.3.3). Catalysed by ornithine carbamoyltransferase: argF (KZX46_04000).
(4) L-Citrulline <=> N-(L-Arginino)succinate. Reaction R01954.
(5) N-(L-Arginino)succinate <=> L-Arginine. N-(L-Arginino)succinate <=> Fumarate + L-Arginine (R01086, EC 4.3.2.1). Catalysed by argininosuccinate lyase: argH (KZX46_08305).
(6) L-Arginine <=> CO2 + Ammonia. Reaction R13308.

[Phenylalanine biosynthesis, chorismate => phenylpyruvate => phenylalanine (module M00024, partly present)]
(1) Chorismate <=> Prephenate (R01715, EC 5.4.99.5). Catalysed by chorismate mutase: KZX46_10970.
(2) Prephenate <=> Phenylpyruvate. Prephenate <=> Phenylpyruvate + H2O + CO2 (R01373, EC 4.2.1.51). Catalysed by prephenate dehydratase: KZX46_17020.
(3) Phenylpyruvate <=> L-Phenylalanine. L-Phenylalanine + 2-Oxoglutarate <=> Phenylpyruvate + L-Glutamate (R00694, EC 2.6.1.1, 2.6.1.9). Catalysed by aspartate aminotransferase: KZX46_12405; histidinol-phosphate aminotransferase: hisC.

[Methionine degradation (module M00035, partly present)]
(1) L-Methionine <=> S-Adenosyl-L-methionine. Orthophosphate + Diphosphate + S-Adenosyl-L-methionine <=> ATP + L-Methionine + H2O (R00177, EC 2.5.1.6). Catalysed by S-adenosylmethionine synthetase: metK (KZX46_20370).
